meoh_v2_KBase_model (marichards/methanococcus), a genome-scale metabolic model of an organism or community that the file does not name: subsystems with one or two reactions
The model file names no subsystems; reactions are grouped by the subsystem or pathway that their identifiers have in BiGG, VMH, KEGG or MetaCyc, so a group may be only a fragment of its pathway.

Benzoate degradation
- 4-Carboxymuconolactone + H+ → CO2 + 3-oxoadipate-enol-lactone in the cytosol_0. 4-Carboxymuconolactone carboxy-lyase (EC 4.1.1.44), encoded by kb|g.575.peg.807 or kb|g.575.peg.486.

Lysine degradation
- L-Lysine ⇌ L-beta-Lysine in the cytosol_0. L-Lysine 2,3-aminomutase (EC 5.4.3.2), encoded by kb|g.575.peg.861.

superpathway of chorismate metabolism
- H2O + GTP → 7,8-Dihydroneopterin 3'-triphosphate + Formate + H+ in the cytosol_0. GTP 7,8-8,9-dihydrolase (EC 3.5.4.16), encoded by kb|g.575.peg.34.

D-Alanine metabolism
- L-Alanine ⇌ D-Alanine in the cytosol_0. L-Alanine racemase (EC 5.1.1.1), encoded by kb|g.575.peg.1512.

Vitamin B6 metabolism
- H2O + 4-(Phosphonooxy)-threonine → 4-Hydroxy-L-threonine + H+ + Phosphate in the cytosol_0. O-Phospho-4-hydroxy-L-threonine phospho-lyase (adding water) (EC 4.2.3.1), encoded by kb|g.575.peg.135.
- L-Glutamine + Glyceraldehyde3-phosphate + D-Ribulose5-phosphate → L-Glutamate + 3 H2O + 2 H+ + Phosphate + Pyridoxal phosphate in the cytosol_0. rxn05144, encoded by kb|g.575.peg.103 or kb|g.575.peg.1656.

Glycerolipid metabolism
- NAD + Glycerol ⇌ NADH + D-Glyceraldehyde + H+ in the cytosol_0. Glycerol:NAD+ oxidoreductase (EC 1.1.1.-, 1.1.1.1, 1.1.1.21), encoded by kb|g.575.peg.802.

Butanoate metabolism
- CoA + ATP + H+ + Acetoacetate → AMP + Acetoacetyl-CoA + PPi in the cytosol_0. Acetoacetate:CoA ligase (AMP-forming) (EC 6.2.1.16), encoded by kb|g.575.peg.566.

Nitrogen metabolism
- N2 + 16 H2O + 16 ATP + 4 Reducedferredoxin → 2 NH3 + H2 + 6 H+ + 16 Phosphate + 16 ADP + 4 Oxidizedferredoxin in the cytosol_0. reduced ferredoxin:dinitrogen oxidoreductase (ATP-hydrolysing) (EC 1.18.6.1), encoded by (kb|g.575.peg.853) and (kb|g.575.peg.856) and (kb|g.575.peg.857) and (kb|g.575.peg.858) and (kb|g.575.peg.859) and (kb|g.575.peg.860).
- H2O + CO2 → H2CO3 + H+ in the cytosol_0. Carbonic acid hydro-lyase (EC 4.2.1.1), encoded by kb|g.575.peg.1299 or kb|g.575.peg.49.

Carbon fixation in photosynthetic organisms
- D-fructose-6-phosphate + Glyceraldehyde3-phosphate ⇌ D-Erythrose4-phosphate + D-Xylulose5-phosphate in the cytosol_0. D-Fructose 6-phosphate:D-glyceraldehyde-3-phosphate glycolaldehyde (EC 2.2.1.1), encoded by kb|g.575.peg.1113 or kb|g.575.peg.1115.

long-chain fatty acid activation
- CoA + ATP + H+ + ocdca → strcoa + AMP + PPi in the cytosol_0. fatty-acid--CoA ligase (octadecanoate) (EC 6.2.1.3), encoded by kb|g.575.peg.566.
- Myristic acid + CoA + ATP + H+ → Myristoyl-CoA + AMP + PPi in the cytosol_0. fatty-acid--CoA ligase (tetradecanoate) (EC 6.2.1.3), encoded by kb|g.575.peg.566.

Pentose and glucuronate interconversions
- Glucose-1-phosphate + UTP ⇌ PPi + UDP-glucose in the cytosol_0. UTP:alpha-D-glucose-1-phosphate uridylyltransferase (EC 2.7.7.9), encoded by kb|g.575.peg.1091.
- 2 NAD + H2O + UDP-glucose ⇌ UDPglucuronate + 2 NADH + 3 H+ in the cytosol_0. UDPglucose:NAD+ oxidoreductase (EC 1.1.1.22), encoded by kb|g.575.peg.706.

superpathway of purine nucleotides de novo biosynthesis II
- GAR + Formate + ATP → N-Formyl-GAR + ADP + H+ + Phosphate in the cytosol_0. glycinamide ribonucleotide transformylase (EC 2.1.2.-), encoded by kb|g.575.peg.123.

Fructose and mannose metabolism
- L-Fuculose1-phosphate ⇌ L-Lactaldehyde + Glycerone-phosphate in the cytosol_0. L-Fuculose-1-phosphate lactaldehyde-lyase (EC 4.1.2.17), encoded by kb|g.575.peg.1187.
- D-mannose-6-phosphate ⇌ D-Mannose1-phosphate in the cytosol_0. D-Mannose 6-phosphate 1,6-phosphomutase (EC 5.4.2.8), encoded by kb|g.575.peg.1372 or kb|g.575.peg.1077.

Fatty acid biosynthesis
- CoA + ATP + H+ + Palmitate → AMP + Palmitoyl-CoA + PPi in the cytosol_0. Palmitate:CoA ligase (AMP-forming) (EC 6.2.1.3), encoded by kb|g.575.peg.566.
- CoA + Acetoacetyl-ACP + CO2 → Malonyl-acyl-carrierprotein- + Acetyl-CoA + H+ in the cytosol_0. beta-ketoacyl-ACP synthase (2) (EC 2.3.1.180), encoded by kb|g.575.peg.1211.

Synthesis and degradation of ketone bodies
- Acetyl-CoA + Acetoacetyl-CoA + H2O → HMG-CoA + CoA + H+ in the cytosol_0. (S)-3-Hydroxy-3-methylglutaryl-CoA acetoacetyl-CoA-lyase (EC 2.3.3.10, 4.1.3.5), encoded by kb|g.575.peg.1211.

Galactose metabolism
- UDP-glucose ⇌ UDP-galactose in the cytosol_0. UDPglucose 4-epimerase (EC 5.1.3.2), encoded by kb|g.575.peg.1090.

Phenylalanine metabolism
- 2-Oxoglutarate + L-Phenylalanine ⇌ L-Glutamate + Phenylpyruvate in the cytosol_0. L-Phenylalanine:2-oxoglutarate aminotransferase (EC 2.6.1.1, 2.6.1.5, 2.6.1.57), encoded by ((kb|g.575.peg.315) and (kb|g.575.peg.316)) or ((kb|g.575.peg.713) and (kb|g.575.peg.714)).
- PACT + CoA + ATP → Phenylacetyl-CoA + AMP + PPi in the cytosol_0. Phenylacetate:CoA ligase (EC 6.2.1.30), encoded by ((kb|g.575.peg.315) and (kb|g.575.peg.316)) or ((kb|g.575.peg.713) and (kb|g.575.peg.714)).

Polyketide sugar unit biosynthesis
- dTDP-4-amino-4,6-dideoxy-D-glucose + 2-Oxoglutarate ⇌ L-Glutamate + dTDP-4-oxo-6-deoxy-D-glucose in the cytosol_0. dTDP-4-amino-4,6-dideoxy-D-glucose:2-oxoglutarate aminotransferase (EC 2.6.1.33), encoded by kb|g.575.peg.351.

enterobacterial common antigen biosynthesis
- UDP-N-acetylglucosamine + Undecaprenylphosphate ⇌ UMP + Undecaprenyl diphospho N-acetyl-glucosamine in the cytosol_0. UDP-N-acetylglucosamine:undecaprenylphosphate N-acetylglucosamine -1-phosphate transferase (EC 2.7.8.33), encoded by kb|g.575.peg.1423.

rubber biosynthesis
- Farnesyldiphosphate + Isopentenyldiphosphate → trans,trans,cis-Geranylgeranyl diphosphate + PPi in the cytosol_0. Farnesyl diphosphate:Isopentenyl diphosphate farnesyl transferase (EC 2.5.1.-), encoded by kb|g.575.peg.1345.

Carbon fixation pathways in prokaryotes
- FADH2 + Fumarate → FAD + Succinate in the cytosol_0. Succinate:(acceptor) oxidoreductase (EC 1.3.99.1), encoded by (kb|g.575.peg.1277) and (kb|g.575.peg.1067).

(aminomethyl)phosphonate degradation
- H2O + PPi → 2 H+ + 2 Phosphate in the cytosol_0. Pyrophosphate phosphohydrolase (EC 3.6.1.1), encoded by kb|g.575.peg.219.

Sulfur metabolism
- 3 NADPH + Sulfite + 4 H+ → 3 NADP + 3 H2O + H2S in the cytosol_0. hydrogen-sulfide:NADP+ oxidoreductase (EC 1.8.1.2, 1.8.2.2), encoded by kb|g.575.peg.78.

heptadecane biosynthesis
- ACP + ATP + H+ + ocdca → AMP + PPi + Octadecanoyl-ACP in the cytosol_0. acyl-[acyl-carrier-protein] synthetase  (n-C18:0) (EC 6.2.1.20), encoded by unknown gene.

Streptomycin biosynthesis
- TTP + Glucose-1-phosphate → dTDPglucose + PPi in the cytosol_0. dTTP:alpha-D-glucose-1-phosphate thymidylyltransferase (EC 2.7.7.24), encoded by kb|g.575.peg.1076.
- dTDPglucose → H2O + dTDP-4-oxo-6-deoxy-D-glucose in the cytosol_0. dTDPglucose 4,6-hydro-lyase (EC 4.2.1.46), encoded by kb|g.575.peg.1090.

L-lysine biosynthesis I
- Pyruvate + L-Aspartate4-semialdehyde → Dihydrodipicolinate + 2 H2O + H+ in the cytosol_0. L-Aspartate-4-semialdehyde hydro-lyase (adding pyruvate and (EC 4.2.1.52), encoded by kb|g.575.peg.576.

L-isoleucine degradation I
- 3MOP + NAD + CoA → 2-Methylbutyryl-CoA + NADH + CO2 in the cytosol_0. (S)-3-methyl-2-oxopentanoate:NAD+ 2-oxidoreductase (EC 1.2.1.-, 1.2.1.25), encoded by kb|g.575.peg.1259.

Lipopolysaccharide biosynthesis
- H2O + D-Glycero-D-manno-heptose1-7-bisphosphate → D-Glycero-D-manno-heptose1-phosphate + H+ + Phosphate in the cytosol_0. D-glycero-D-manno-heptose 1,7-bisphosphate phosphatase (EC 3.1.3.82), encoded by (kb|g.575.peg.359) and (kb|g.575.peg.1170) and (kb|g.575.peg.590).
- UDP-N-acetylglucosamine + HMA → UDP-3-O-(beta-hydroxymyristoyl)-N-acetylglucosamine + ACP in the cytosol_0. 3 Hydroxytetradecanoly acyl carrier protein UDP N acetyl (EC 2.3.1.129), encoded by kb|g.575.peg.350.

superpathway of (Kdo)2-lipid A biosynthesis
- D-Ribulose5-phosphate → D-Arabinose5-phosphate in the cytosol_0. D-Arabinose-5-phosphate ketol-isomerase (EC 5.3.1.13), encoded by kb|g.575.peg.1016.

beta-Alanine metabolism
- L-Aspartate + H+ → beta-Alanine + CO2 in the cytosol_0. L-Aspartate 1-carboxy-lyase (EC 4.1.1.11, 4.1.1.15), encoded by unknown gene.
- beta-Alanine + Pantoate + ATP → AMP + PAN + PPi in the cytosol_0. Pantoate beta alanine ligase AMP forming (EC 6.3.2.1), encoded by kb|g.575.peg.87.

ophiobolin F biosynthesis
- Isopentenyldiphosphate + Geranylgeranyl diphosphate → pendp + PPi in the cytosol_0. GGTT (EC 2.5.1.81), encoded by kb|g.575.peg.45.

Fatty Acid Degradation
- 2 Acetyl-CoA → CoA + Acetoacetyl-CoA in the cytosol_0. Acetyl-CoA:acetyl-CoA C-acetyltransferase (EC 2.3.1.9), encoded by kb|g.575.peg.1212.

glycolysis V (Pyrococcus)
- D-Glucose + ADP ⇌ D-glucose-6-phosphate + AMP in the cytosol_0. ADP:D-glucose 6-phosphotransferase (EC 2.7.1.147), encoded by kb|g.575.peg.1296.

superpathway of branched chain amino acid biosynthesis
- 2-Aceto-2-hydroxybutanoate + NADPH + H+ ⇌ NADP + 2,3-Dihydroxy-3-methylvalerate in the cytosol_0. ketol-acid reductoisomerase (2-Acetolactate) (EC 1.1.1.86), encoded by kb|g.575.peg.654.

Transport, extracellular
- 4 Na+ [extracellular space] + ADP [cytosol_0] + H+ [cytosol_0] + Phosphate [cytosol_0] ⇌ H2O [cytosol_0] + 4 Na+ [cytosol_0] + ATP [cytosol_0]. ATP synthase Sodium utilizing (EC 3.6.1.15, 3.6.1.3, 3.6.1.5), encoded by (kb|g.575.peg.1038) and (kb|g.575.peg.1039) and (kb|g.575.peg.1040) and (kb|g.575.peg.1041) and (kb|g.575.peg.1042) and (kb|g.575.peg.1043) and (kb|g.575.peg.1044) and (kb|g.575.peg.1045) and (kb|g.575.peg.1046).

Tyrosine metabolism
- H+ + L-Tyrosine → Tyramine + CO2 in the cytosol_0. L Tyrosine carboxylase (EC 4.1.1.25, 4.1.1.28), encoded by kb|g.575.peg.131.
- 4-Hydroxyphenylacetate + CoA + ATP + H+ → AMP + PPi + 4-Hydroxyphenylacetyl-CoA in the cytosol_0. 4-Hydroxyphenylacetate:CoA ligase (AMP-forming) (EC 6.2.1.-), encoded by ((kb|g.575.peg.315) and (kb|g.575.peg.316)) or ((kb|g.575.peg.713) and (kb|g.575.peg.714)).

Tryptophan metabolism
- 2-Oxoglutarate + L-Tryptophan ⇌ Indolepyruvate + L-Glutamate in the cytosol_0. L-Tryptophan:2-oxoglutarate aminotransferase (EC 2.6.1.27), encoded by ((kb|g.575.peg.315) and (kb|g.575.peg.316)) or ((kb|g.575.peg.713) and (kb|g.575.peg.714)).

Inorganic Ion Transport and Metabolism
- Selenate [extracellular space] ⇌ Selenate [cytosol_0]. Selenate_transport, encoded by unknown gene.